Valine, leucine and isoleucine biosynthesis in an organism or community that the file does not name
Subsystem of fmt.metaG.01044A.bin.149.KEGGprot.extended (emmamglass/reconstructor), a genome-scale metabolic model of an organism or community that the file does not name. It holds 17 reactions and 16 genes.
The model file names no subsystems; reactions are grouped by the subsystem or pathway that their identifiers have in BiGG, VMH, KEGG or MetaCyc, so a group may be only a fragment of its pathway.
Identifiers like rob:CK5_23280 are KEGG genes, often of other species, which seem to stand in for this genome's matching genes.

1. Valine--Pyruvate Aminotransferase, EC 2.6.1.66
   L-Valine + Pyruvate <-> 3-Methyl-2-oxobutanoate + L-Alanine  (cytosol)
   Genes: rob:CK5_23280

2. 2-Isopropylmalate Synthase, EC 2.3.3.13, 4.1.3.12
   H2O + Acetyl-CoA + 3-Methyl-2-oxobutanoate -> CoA + H+ + 2-Isopropylmalate  (cytosol)
   Genes: rgn:RGna_03835 or rum:CK1_30870

3. Isopropylmalate Isomerase, EC 4.2.1.33
   2-Isopropylmalate <-> H2O + 2-Isopropylmaleate  (cytosol)
   Genes: rob:CK5_09550 or blab:EYS05_14020 or rob:CK5_09560 or rob:CK5_09520

4. Isopropylmalate Isomerase, EC 4.2.1.33
   3-Isopropylmalate <-> 2-Isopropylmaleate + H2O  (cytosol)
   Genes: rob:CK5_09550 or blab:EYS05_14020 or rob:CK5_09560 or rob:CK5_09520

5. (R)-2,3-Dihydroxy-3-methylbutanoate:NADP+ oxidoreductase, EC 1.1.1.86
   NADP + 2,3-Dihydroxy-isovalerate <-> NADPH + H+ + 2-Oxo-3-hydroxyisovalerate  (cytosol)
   Genes: ert:EUR_16580 or rob:CK5_31300

6. (S)-2-Acetolactate methylmutase, EC 1.1.1.86, 5.4.99.3
   (2S)-2-hydroxy-2-methyl-3-oxobutanoate <-> 2-Oxo-3-hydroxyisovalerate  (cytosol)
   Genes: ert:EUR_16580 or rob:CK5_31300

7. (R)-2,3-Dihydroxy-3-methylpentanoate:NADP+ oxidoreductase, EC 1.1.1.86
   2,3-Dihydroxy-3-methylvalerate + NADP <-> NADPH + H+ + (R)-3-Hydroxy-3-methyl-2-oxopentanoate  (cytosol)
   Genes: ert:EUR_16580 or rob:CK5_31300

8. (S)-2-Aceto-2-hydroxybutanoate:NADP+ oxidoreductase (isomerizing), EC 1.1.1.86, 5.4.99.3
   2-Aceto-2-hydroxybutanoate <-> (R)-3-Hydroxy-3-methyl-2-oxopentanoate  (cytosol)
   Genes: ert:EUR_16580 or rob:CK5_31300

9. (S)-2-acetolactate pyruvate-lyase (carboxylating), EC 2.2.1.6, 4.1.3.18
   2 Pyruvate + H+ -> CO2 + (2S)-2-hydroxy-2-methyl-3-oxobutanoate  (cytosol)
   Genes: rob:CK5_31310 or rob:CK5_23580 or csci:HDCHBGLK_03144 or rob:CK5_01700

10. (R)-2,3-Dihydroxy-3-methylbutanoate:NADP+ oxidoreductase (isomerizing), EC 1.1.1.86
   (2S)-2-hydroxy-2-methyl-3-oxobutanoate + NADPH + H+ <-> (2R)-2,3-dihydroxy-3-methylbutanoate + NADP  (cytosol)
   Genes: ert:EUR_16580 or rob:CK5_31300

11. (R)-2,3-Dihydroxy-3-methylbutanoate hydro-lyase, EC 4.2.1.9
   (2R)-2,3-dihydroxy-3-methylbutanoate -> H2O + 3-Methyl-2-oxobutanoate  (cytosol)
   Genes: rto:RTO_10980 or rob:CK5_23570

12. (2R,3S)-3-isopropylmalate:NAD+ oxidoreductase, EC 1.1.1.85
   3-Isopropylmalate + NAD <-> 2-isopropyl-3-oxosuccinate + NADH + H+  (cytosol)
   Genes: rum:CK1_35930

13. (R)-2-Methylmalate Hydro-Lyase, EC 4.2.1.35
   D-Citramalate <-> H2O + Citraconate  (cytosol)
   Genes: rob:CK5_09550 or blab:EYS05_14020 or rob:CK5_09560 or rob:CK5_09520

14. 2-methylmaleate hydratase
   Citraconate + H2O <-> D-erythro-3-Methylmalate  (cytosol)
   Genes: rob:CK5_09550 or blab:EYS05_14020 or rob:CK5_09560 or rob:CK5_09520

15. (2R,3S)-3-methylmalate:NAD+ oxidoreductase, EC 1.1.1.85
   D-erythro-3-Methylmalate + NAD -> NADH + CO2 + 2-Oxobutyrate  (cytosol)
   Genes: rum:CK1_35930

16. Acetolactate Synthase, EC 2.2.1.6
   Pyruvate + H+ + 2-Oxobutyrate <-> CO2 + 2-Aceto-2-hydroxybutanoate  (cytosol)
   Genes: rob:CK5_31310 or rob:CK5_23580 or csci:HDCHBGLK_03144 or rob:CK5_01700

17. Dihydroxy-Acid Dehydratase, EC 4.2.1.9
   2,3-Dihydroxy-3-methylvalerate -> H2O + 3MOP  (cytosol)
   Genes: rto:RTO_10980 or rob:CK5_23570

Genes: rob:CK5_23280, ert:EUR_16580, rob:CK5_31300, rob:CK5_31310, rob:CK5_23580, csci:HDCHBGLK_03144, rob:CK5_01700, rum:CK1_35930, rob:CK5_09550, blab:EYS05_14020, rob:CK5_09560, rob:CK5_09520, rgn:RGna_03835, rum:CK1_30870, rto:RTO_10980, rob:CK5_23570